Pathway: Metabolic pathways - Cellulomonas sp. NTE-D12 (part 2 of 4)
KEGG pathway celn01100
Organism: Cellulomonas sp. NTE-D12 (Prokaryotes > Bacteria > Actinomycetota > Cellulomonas)
Genes are placed on KEGG's reference pathway by orthology. The organism may not use every step.
Only part of this genome's gene assignments is listed here.

[Ornithine biosynthesis, glutamate => ornithine (module M00028, complete in this genome)]
Step 1: L-Glutamate <=> N-Acetyl-L-glutamate. Reaction R00259.
Step 2: N-Acetyl-L-glutamate <=> N-Acetyl-L-glutamate 5-phosphate. ATP + N-Acetyl-L-glutamate <=> ADP + N-Acetyl-L-glutamate 5-phosphate (R02649, EC 2.7.2.8). Catalysed by acetylglutamate kinase: argB (CELD12_20040).
Step 3: N-Acetyl-L-glutamate 5-phosphate <=> N-Acetyl-L-glutamate 5-semialdehyde. N-Acetyl-L-glutamate 5-semialdehyde + Orthophosphate + NADP+ <=> N-Acetyl-L-glutamate 5-phosphate + NADPH + H+ (R03443, EC 1.2.1.38). Catalysed by N-acetyl-gamma-glutamyl-phosphate reductase: argC (CELD12_20060).
Step 4: N-Acetyl-L-glutamate 5-semialdehyde <=> N-Acetylornithine. N-Acetylornithine + 2-Oxoglutarate <=> N-Acetyl-L-glutamate 5-semialdehyde + L-Glutamate (R02283, EC 2.6.1.11). Catalysed by acetylornithine/N-succinyldiaminopimelate aminotransferase: argD.
Step 5: N-Acetylornithine <=> L-Ornithine. Reaction R00669 or R02282.

[Adenine ribonucleotide biosynthesis, IMP => ADP,ATP (module M00049, complete in this genome)]
Step 1: IMP <=> N6-(1,2-Dicarboxyethyl)-AMP. GTP + IMP + L-Aspartate <=> GDP + Orthophosphate + N6-(1,2-Dicarboxyethyl)-AMP (R01135, EC 6.3.4.4). Catalysed by adenylosuccinate synthase: purA (CELD12_04040).
Step 2: N6-(1,2-Dicarboxyethyl)-AMP <=> AMP. Reaction R01083.
Step 3: AMP <=> ADP. ATP + AMP <=> 2 ADP (R00127, EC 2.7.4.3). Catalysed by adenylate kinase: adk (CELD12_27080).
Step 4: ADP <=> ATP. ATP + NDP <=> ADP + Nucleoside triphosphate (R00331, EC 2.7.4.6). Catalysed by nucleoside-diphosphate kinase: ndk.

[Proline biosynthesis, glutamate => proline (module M00015, complete in this genome)]
Step 1: L-Glutamate <=> L-Glutamyl 5-phosphate. ATP + L-Glutamate <=> ADP + L-Glutamyl 5-phosphate (R00239, EC 2.7.2.11). Catalysed by glutamate 5-kinase: proB (CELD12_22390).
Step 2: L-Glutamyl 5-phosphate <=> L-Glutamate 5-semialdehyde. L-Glutamate 5-semialdehyde + Orthophosphate + NADP+ <=> L-Glutamyl 5-phosphate + NADPH + H+ (R03313, EC 1.2.1.41). Catalysed by glutamate-5-semialdehyde dehydrogenase: proA (CELD12_22380).
Step 3: L-Glutamate 5-semialdehyde <=> (S)-1-Pyrroline-5-carboxylate. L-Glutamate 5-semialdehyde <=> (S)-1-Pyrroline-5-carboxylate + H2O (R03314). Non-enzymatic.
Step 4: (S)-1-Pyrroline-5-carboxylate <=> L-Proline. L-Proline + NADP+ <=> (S)-1-Pyrroline-5-carboxylate + NADPH + H+ (R01251, EC 1.5.1.2). Catalysed by pyrroline-5-carboxylate reductase: proC (CELD12_28190).

[Leucine biosynthesis, 2-oxoisovalerate => 2-oxoisocaproate (module M00432, complete in this genome)]
Step 1: 3-Methyl-2-oxobutanoic acid + Acetyl-CoA <=> alpha-Isopropylmalate. Reaction R01213.
Step 2: alpha-Isopropylmalate => (2R,3S)-3-Isopropylmalate. alpha-Isopropylmalate <=> 2-Isopropylmaleate + H2O (R03968, EC 4.2.1.33). Catalysed by 3-isopropylmalate/(R)-2-methylmalate dehydratase large subunit: leuC (CELD12_22740); 3-isopropylmalate/(R)-2-methylmalate dehydratase small subunit: leuD (CELD12_22730). Then: (2R,3S)-3-Isopropylmalate <=> 2-Isopropylmaleate + H2O (R04001, EC 4.2.1.33). Catalysed by 3-isopropylmalate/(R)-2-methylmalate dehydratase large subunit: leuC; 3-isopropylmalate/(R)-2-methylmalate dehydratase small subunit: leuD.
Step 3: (2R,3S)-3-Isopropylmalate <=> 4-Methyl-2-oxopentanoate. (2R,3S)-3-Isopropylmalate + NAD+ <=> (2S)-2-Isopropyl-3-oxosuccinate + NADH + H+ (R04426, EC 1.1.1.85). Catalysed by 3-isopropylmalate dehydrogenase: leuB (CELD12_10720). Then: 4-Methyl-2-oxopentanoate + CO2 <=> (2S)-2-Isopropyl-3-oxosuccinate (R01652). Non-enzymatic.

[Dissimilatory nitrate reduction, nitrate => ammonia (module M00530, complete in this genome)]
Step 1: Nitrate <=> Nitrite. Nitrite + Acceptor + H2O <=> Nitrate + Reduced acceptor (R00798, EC 1.7.99.-). Catalysed by assimilatory nitrate reductase electron transfer subunit: nasC (CELD12_18960).
Step 2: Nitrite <=> Ammonia. Ammonia + 3 NAD+ + 2 H2O <=> Nitrite + 3 NADH + 3 H+ (R00787, EC 1.7.1.15). Catalysed by nitrite reductase (NADH) large subunit: nasB (CELD12_19000); nitrite reductase (NADH) small subunit: CELD12_19010.

[Reductive citrate cycle (Arnon-Buchanan cycle) (module M00173, partly present)]
Step 1: Acetyl-CoA <=> Pyruvate. Reaction R01196 (CELD12_02020), as in the alternative to steps 1-3 of module M00307. Alternatively: Reaction R10866 (CELD12_02020), as in the alternative to steps 1-3 of module M00307.
Step 2: Pyruvate <=> Phosphoenolpyruvate. ATP + Pyruvate + Orthophosphate <=> AMP + Phosphoenolpyruvate + Diphosphate (R00206, EC 2.7.9.1). Catalysed by pyruvate, orthophosphate dikinase: CELD12_13430.
Step 3: Phosphoenolpyruvate <=> Oxaloacetate. Orthophosphate + Oxaloacetate <=> H2O + Phosphoenolpyruvate + CO2 (R00345, EC 4.1.1.31). Catalysed by phosphoenolpyruvate carboxylase: ppc (CELD12_13130).
Step 4: Oxaloacetate <=> (S)-Malate. Reaction R00342 (CELD12_32600), as in step 6 of module M00012.
Step 5: (S)-Malate <=> Fumarate. Reaction R01082 (fumC), as in step 6 of module M00011.
Step 6: Fumarate <=> Succinate. Reaction R02164 or R00402.
Step 7: Succinate <=> Succinyl-CoA. Reaction R00405 (sucC), as in step 4 of module M00011.
Step 8: Succinyl-CoA <=> 2-Oxoglutarate. Reaction R01197.
Step 9: 2-Oxoglutarate <=> Isocitrate. Reaction R00267 (icd), as in step 3 of module M00010.
Step 10: Isocitrate <=> cis-Aconitate. Reaction R01900 (CELD12_19360), as in step 2 of module M00010.
Step 11: cis-Aconitate <=> Citrate. Reaction R01325 (CELD12_19360), as in step 2 of module M00010.
Step 12: Citrate <=> (3S)-Citryl-CoA. Reaction R01322.
Step 13: (3S)-Citryl-CoA <=> Oxaloacetate + Acetyl-CoA. Reaction R00354.

[Deoxyribonucleotide biosynthesis, ADP/GDP/CDP/UDP => dATP/dGTP/dCTP/dUTP (module M00053, partly present)]
Step 1: ADP <=> dADP. dADP + Thioredoxin disulfide + H2O <=> Thioredoxin + ADP (R02017, EC 1.17.4.1). Catalysed by ribonucleoside-diphosphate reductase alpha chain: nrdE2.
Step 2: dADP <=> dATP. ATP + dADP <=> ADP + dATP (R01137, EC 2.7.4.6). Catalysed by nucleoside-diphosphate kinase: ndk.
Step 3: New starting compound: GDP <=> dGDP. dGDP + Thioredoxin disulfide + H2O <=> GDP + Thioredoxin (R02019, EC 1.17.4.1). Catalysed by ribonucleoside-diphosphate reductase alpha chain: nrdE2.
Step 4: dGDP <=> dGTP. ATP + dGDP <=> ADP + dGTP (R01857, EC 2.7.4.6). Catalysed by nucleoside-diphosphate kinase: ndk.
Step 5: New starting compound: CDP <=> dCDP. dCDP + Thioredoxin disulfide + H2O <=> Thioredoxin + CDP (R02024, EC 1.17.4.1). Catalysed by ribonucleoside-diphosphate reductase alpha chain: nrdE2.
Step 6: dCDP <=> dCTP. ATP + dCDP <=> ADP + dCTP (R02326, EC 2.7.4.6). Catalysed by nucleoside-diphosphate kinase: ndk.
Step 7: New starting compound: UDP <=> dUDP. Reaction R02018 (nrdE2), as in step 1 of module M00938.
Step 8: dUDP <=> dUTP. Reaction R02331 (ndk), as in step 2 of module M00938.

[Pentose phosphate pathway (Pentose phosphate cycle) (module M00004, partly present)]
Step 1: beta-D-Glucose 6-phosphate <=> D-Glucono-1,5-lactone 6-phosphate. beta-D-Glucose 6-phosphate + NADP+ <=> D-Glucono-1,5-lactone 6-phosphate + NADPH + H+ (R02736, EC 1.1.1.363, 1.1.1.49). Catalysed by glucose-6-phosphate 1-dehydrogenase: zwf (CELD12_16470). Alternatively: beta-D-Glucose 6-phosphate + NAD+ <=> D-Glucono-1,5-lactone 6-phosphate + NADH + H+ (R10907, EC 1.1.1.363). Catalysed by glucose-6-phosphate 1-dehydrogenase: zwf.
Step 2: D-Glucono-1,5-lactone 6-phosphate <=> 6-Phospho-D-gluconate. Reaction R02035.
Step 3: 6-Phospho-D-gluconate <=> D-Ribulose 5-phosphate. 6-Phospho-D-gluconate + NADP+ <=> D-Ribulose 5-phosphate + CO2 + NADPH + H+ (R01528, EC 1.1.1.44). Catalysed by 6-phosphogluconate dehydrogenase: CELD12_19230. Alternatively: 6-Phospho-D-gluconate + NAD+ <=> D-Ribulose 5-phosphate + CO2 + NADH + H+ (R10221, EC 1.1.1.343). Catalysed by 6-phosphogluconate dehydrogenase: CELD12_19230.
Step 4: D-Ribulose 5-phosphate <=> D-Xylulose 5-phosphate (R01529, EC 5.1.3.1). Catalysed by ribulose-phosphate 3-epimerase: rpe (CELD12_18530).
Step 5: From the product of step 3: D-Ribulose 5-phosphate <=> D-Ribose 5-phosphate. Reaction R01056.
Step 6: D-Ribose 5-phosphate + D-Xylulose 5-phosphate <=> Sedoheptulose 7-phosphate + D-Glyceraldehyde 3-phosphate. Reaction R01641.
Step 7: Sedoheptulose 7-phosphate + D-Glyceraldehyde 3-phosphate <=> D-Erythrose 4-phosphate + D-Fructose 6-phosphate (R08575, EC 2.2.1.2). Catalysed by transaldolase: CELD12_06260.
Step 8: D-Erythrose 4-phosphate + D-Xylulose 5-phosphate <=> D-Fructose 6-phosphate + D-Glyceraldehyde 3-phosphate. Reaction R01067.
Step 9: D-Fructose 6-phosphate <=> alpha-D-Glucose 6-phosphate. Reaction R13199 (pgi), as in step 2 of module M00001.
Step 10: alpha-D-Glucose 6-phosphate <=> beta-D-Glucose 6-phosphate (R02739, EC 5.3.1.9). Catalysed by glucose-6-phosphate isomerase: pgi.

[Heme biosynthesis, plants and bacteria, glutamate => heme (module M00121, partly present)]
Step 1: L-Glutamate <=> L-Glutamyl-tRNA(Glu). tRNA(Glu) + L-Glutamate + ATP <=> L-Glutamyl-tRNA(Glu) + Diphosphate + AMP (R05578, EC 6.1.1.17). Catalysed by glutamyl-tRNA synthetase: gltX (CELD12_10840).
Step 2: L-Glutamyl-tRNA(Glu) <=> (S)-4-Amino-5-oxopentanoate. L-Glutamyl-tRNA(Glu) + NADPH + H+ <=> (S)-4-Amino-5-oxopentanoate + tRNA(Glu) + NADP+ (R04109, EC 1.2.1.70). Catalysed by glutamyl-tRNA reductase: hemA (CELD12_00630).
Step 3: (S)-4-Amino-5-oxopentanoate <=> 5-Aminolevulinate. 5-Aminolevulinate <=> (S)-4-Amino-5-oxopentanoate (R02272, EC 5.4.3.8). Catalysed by glutamate-1-semialdehyde 2,1-aminomutase: hemL (CELD12_00570).
Step 4: 5-Aminolevulinate <=> Porphobilinogen. Reaction R00036.
Step 5: Porphobilinogen <=> Hydroxymethylbilane. 4 Porphobilinogen + H2O <=> Hydroxymethylbilane + 4 Ammonia (R00084, EC 2.5.1.61). Catalysed by hydroxymethylbilane synthase: hemC (CELD12_00600).
Step 6: Hydroxymethylbilane <=> Uroporphyrinogen III. Hydroxymethylbilane <=> Uroporphyrinogen III + H2O (R03165, EC 4.2.1.75). Catalysed by uroporphyrinogen III methyltransferase / synthase: CELD12_00590.
Step 7: Uroporphyrinogen III <=> Coproporphyrinogen III. Uroporphyrinogen III <=> Coproporphyrinogen III + 4 CO2 (R03197, EC 4.1.1.37). Catalysed by uroporphyrinogen decarboxylase: hemE (CELD12_00620).
Step 8: Coproporphyrinogen III <=> Protoporphyrinogen IX. Reaction R03220 or R06895.
Step 9: Protoporphyrinogen IX <=> Protoporphyrin. Protoporphyrinogen IX + 3 Quinone <=> Protoporphyrin + 3 Hydroquinone (R09489, EC 1.3.5.3). Catalysed by menaquinone-dependent protoporphyrinogen oxidase: hemG_1 (CELD12_14150), hemG_2 (CELD12_23910).
Step 10: Protoporphyrin <=> Heme. Protoporphyrin + Fe2+ <=> Heme + 2 H+ (R00310, EC 4.98.1.1). Catalysed by protoporphyrin/coproporphyrin ferrochelatase: hemH (CELD12_23840).

[Gluconeogenesis, oxaloacetate => fructose-6P (module M00003, partly present)]
Step 1: Oxaloacetate <=> Phosphoenolpyruvate. GTP + Oxaloacetate <=> GDP + Phosphoenolpyruvate + CO2 (R00431, EC 4.1.1.32). Catalysed by phosphoenolpyruvate carboxykinase (GTP): pckG (CELD12_24450). Alternatively: ITP + Oxaloacetate <=> IDP + Phosphoenolpyruvate + CO2 (R00726, EC 4.1.1.32). Catalysed by phosphoenolpyruvate carboxykinase (GTP): pckG.
Step 2: Phosphoenolpyruvate <=> 2-Phospho-D-glycerate. Reaction R00658 (eno1), as in step 9 of module M00001.
Step 3: 2-Phospho-D-glycerate <=> 3-Phospho-D-glycerate. Reaction R01518 (gpmA_1, gpmA_2), as in step 8 of module M00001.
Step 4: 3-Phospho-D-glycerate <=> 3-Phospho-D-glyceroyl phosphate. Reaction R01512 (pgk), as in step 7 of module M00001.
Step 5: 3-Phospho-D-glyceroyl phosphate <=> D-Glyceraldehyde 3-phosphate. Reaction R01061 or R01063.
Step 6: D-Glyceraldehyde 3-phosphate <=> Glycerone phosphate. Reaction R01015 (tpiA), as in step 5 of module M00001.
Step 7: Glycerone phosphate + D-Glyceraldehyde 3-phosphate <=> D-Fructose 1,6-bisphosphate. Reaction R01068 (CELD12_04000), as in step 4 of module M00001.
Step 8: D-Fructose 1,6-bisphosphate <=> D-Fructose 6-phosphate. Reaction R00762.

[De novo pyrimidine biosynthesis, glutamine (+ PRPP) => UMP (module M00051, partly present)]
Step 1: L-Glutamine <=> Carbamoyl phosphate. Reaction R00575 (carB, carA), as in step 2 of module M00978.
Step 2: Carbamoyl phosphate <=> N-Carbamoyl-L-aspartate. Carbamoyl phosphate + L-Aspartate <=> Orthophosphate + N-Carbamoyl-L-aspartate (R01397, EC 2.1.3.2). Catalysed by aspartate carbamoyltransferase catalytic subunit: pyrB (CELD12_18380).
Step 3: N-Carbamoyl-L-aspartate <=> (S)-Dihydroorotate. (S)-Dihydroorotate + H2O <=> N-Carbamoyl-L-aspartate (R01993, EC 3.5.2.3). Catalysed by dihydroorotase: pyrC (CELD12_18390).
Step 4: (S)-Dihydroorotate <=> Orotate. (S)-Dihydroorotate + Quinone <=> Orotate + Hydroquinone (R01868, EC 1.3.5.2). Catalysed by dihydroorotate dehydrogenase: pyrD (CELD12_14260).
Step 5: Orotate + 5-Phospho-alpha-D-ribose 1-diphosphate <=> Orotidine 5'-phosphate. Orotidine 5'-phosphate + Diphosphate <=> Orotate + 5-Phospho-alpha-D-ribose 1-diphosphate (R01870, EC 2.4.2.10). Catalysed by orotate phosphoribosyltransferase: pyrE (CELD12_03940).
Step 6: Orotidine 5'-phosphate <=> UMP. Orotidine 5'-phosphate <=> UMP + CO2 (R00965, EC 4.1.1.23). Catalysed by orotidine-5'-phosphate decarboxylase: pyrF (CELD12_18430).

[Menaquinone biosynthesis, chorismate (+ polyprenyl-PP) => menaquinol (module M00116, partly present)]
Step 1: Chorismate <=> Isochorismate (R01717, EC 5.4.4.2). Catalysed by menaquinone-specific isochorismate synthase: CELD12_27830.
Step 2: Isochorismate <=> 2-Succinyl-5-enolpyruvyl-6-hydroxy-3-cyclohexene-1-carboxylate. Reaction R08165.
Step 3: 2-Succinyl-5-enolpyruvyl-6-hydroxy-3-cyclohexene-1-carboxylate <=> (1R,6R)-6-Hydroxy-2-succinylcyclohexa-2,4-diene-1-carboxylate. Reaction R08166.
Step 4: (1R,6R)-6-Hydroxy-2-succinylcyclohexa-2,4-diene-1-carboxylate <=> 2-Succinylbenzoate. 2-Succinylbenzoate + H2O <=> (1R,6R)-6-Hydroxy-2-succinylcyclohexa-2,4-diene-1-carboxylate (R04031, EC 4.2.1.113). Catalysed by o-succinylbenzoate synthase: menC_1 (CELD12_27860), menC_2 (CELD12_32190).
Step 5: 2-Succinylbenzoate <=> 2-Succinylbenzoyl-CoA. ATP + 2-Succinylbenzoate + CoA <=> AMP + Diphosphate + 2-Succinylbenzoyl-CoA (R04030, EC 6.2.1.26). Catalysed by o-succinylbenzoate---CoA ligase: menE (CELD12_27910).
Step 6: 2-Succinylbenzoyl-CoA <=> 1,4-Dihydroxy-2-naphthoyl-CoA. 2-Succinylbenzoyl-CoA <=> 1,4-Dihydroxy-2-naphthoyl-CoA + H2O (R07263, EC 4.1.3.36). Catalysed by naphthoate synthase: menB (CELD12_27870).
Step 7: 1,4-Dihydroxy-2-naphthoyl-CoA <=> 1,4-Dihydroxy-2-naphthoate. Reaction R07262.
Step 8: 1,4-Dihydroxy-2-naphthoate + all-trans-Polyprenyl diphosphate <=> Demethylmenaquinol. all-trans-Polyprenyl diphosphate + 1,4-Dihydroxy-2-naphthoate <=> Demethylmenaquinol + Diphosphate + CO2 (R10757, EC 2.5.1.74). Catalysed by 1,4-dihydroxy-2-naphthoate polyprenyltransferase: menA (CELD12_27920).
Step 9: Demethylmenaquinol <=> Menaquinol. Demethylmenaquinol + S-Adenosyl-L-methionine <=> Menaquinol + S-Adenosyl-L-homocysteine (R09736, EC 2.1.1.163). Catalysed by demethylmenaquinone methyltransferase / 2-methoxy-6-polyprenyl-1,4-benzoquinol methylase: menG (CELD12_27820).

[Shikimate pathway, phosphoenolpyruvate + erythrose-4P => chorismate (module M00022, partly present)]
Step 1: Phosphoenolpyruvate + D-Erythrose 4-phosphate <=> 2-Dehydro-3-deoxy-D-arabino-heptonate 7-phosphate. Reaction R01826.
Step 2: 2-Dehydro-3-deoxy-D-arabino-heptonate 7-phosphate <=> 3-Dehydroquinate. 2-Dehydro-3-deoxy-D-arabino-heptonate 7-phosphate <=> 3-Dehydroquinate + Orthophosphate (R03083, EC 4.2.3.4). Catalysed by 3-dehydroquinate synthase: aroB (CELD12_18280).
Step 3: 3-Dehydroquinate <=> 3-Dehydroshikimate. 3-Dehydroquinate <=> 3-Dehydroshikimate + H2O (R03084, EC 4.2.1.10). Catalysed by 3-dehydroquinate dehydratase II: aroQ (CELD12_18320).
Step 4: 3-Dehydroshikimate <=> Shikimate. Reaction R02413.
Step 5: Shikimate <=> Shikimate 3-phosphate. ATP + Shikimate <=> ADP + Shikimate 3-phosphate (R02412, EC 2.7.1.71). Catalysed by shikimate kinase: aroK (CELD12_18270).
Step 6: Shikimate 3-phosphate <=> 5-O-(1-Carboxyvinyl)-3-phosphoshikimate. Phosphoenolpyruvate + Shikimate 3-phosphate <=> Orthophosphate + 5-O-(1-Carboxyvinyl)-3-phosphoshikimate (R03460, EC 2.5.1.19). Catalysed by 3-phosphoshikimate 1-carboxyvinyltransferase: aroA1 (CELD12_10880).
Step 7: 5-O-(1-Carboxyvinyl)-3-phosphoshikimate <=> Chorismate. 5-O-(1-Carboxyvinyl)-3-phosphoshikimate <=> Chorismate + Orthophosphate (R01714, EC 4.2.3.5). Catalysed by chorismate synthase: aroC (CELD12_18260).

[Pantothenate biosynthesis, valine/L-aspartate => pantothenate (module M00119, partly present)]
Step 1: L-Valine <=> 3-Methyl-2-oxobutanoic acid. Reaction R01214 (ilvE), as in step 5 of module M00019.
Step 2: 3-Methyl-2-oxobutanoic acid <=> 2-Dehydropantoate. 5,10-Methylenetetrahydrofolate + 3-Methyl-2-oxobutanoic acid + H2O <=> Tetrahydrofolate + 2-Dehydropantoate (R01226, EC 2.1.2.11). Catalysed by 3-methyl-2-oxobutanoate hydroxymethyltransferase: panB (CELD12_14070).
Step 3: 2-Dehydropantoate <=> (R)-Pantoate. Reaction R02472.
Step 4: New starting compound: L-Aspartate <=> beta-Alanine. L-Aspartate <=> beta-Alanine + CO2 (R00489, EC 4.1.1.11). Catalysed by aspartate 1-decarboxylase: panD (CELD12_31310).
Step 5: (R)-Pantoate + beta-Alanine <=> Pantothenate. ATP + (R)-Pantoate + beta-Alanine <=> AMP + Diphosphate + Pantothenate (R02473, EC 6.3.2.1). Catalysed by pantoate--beta-alanine ligase: panC (CELD12_29790).

[C1-unit interconversion, prokaryotes (module M00140, partly present)]
Step 1: Tetrahydrofolate <=> 5,10-Methylenetetrahydrofolate. 5,10-Methylenetetrahydrofolate + Glycine + H2O <=> Tetrahydrofolate + L-Serine (R00945, EC 2.1.2.1). Catalysed by glycine hydroxymethyltransferase: glyA (CELD12_25920).
Step 2: 5,10-Methylenetetrahydrofolate <=> 5,10-Methenyltetrahydrofolate. 5,10-Methylenetetrahydrofolate + NADP+ <=> 5,10-Methenyltetrahydrofolate + NADPH (R01220, EC 1.5.1.5). Catalysed by methylenetetrahydrofolate dehydrogenase (NADP+) / methenyltetrahydrofolate cyclohydrolase: folD (CELD12_25910).
Step 3: 5,10-Methenyltetrahydrofolate <=> 10-Formyltetrahydrofolate. 5,10-Methenyltetrahydrofolate + H2O <=> 10-Formyltetrahydrofolate + H+ (R01655, EC 3.5.4.9). Catalysed by methylenetetrahydrofolate dehydrogenase (NADP+) / methenyltetrahydrofolate cyclohydrolase: folD.
Step 4: 10-Formyltetrahydrofolate <=> Tetrahydrofolate. Reaction R00943.

[NAD biosynthesis, aspartate => quinolinate => NAD (module M00115, partly present)]
Step 1: L-Aspartate <=> Iminoaspartate. L-Aspartate + Oxygen <=> Iminoaspartate + Hydrogen peroxide (R00481, EC 1.4.3.16). Catalysed by L-aspartate oxidase: nadB (CELD12_29780).
Step 2: Iminoaspartate <=> Quinolinate. Quinolinate + 2 H2O + Orthophosphate <=> Iminoaspartate + Glycerone phosphate (R04292, EC 2.5.1.72). Catalysed by quinolinate synthase: nadA (CELD12_14310).
Step 3: Quinolinate <=> Nicotinate D-ribonucleotide. Reaction R03348.
Step 4: Nicotinate D-ribonucleotide <=> Deamino-NAD+. ATP + Nicotinate D-ribonucleotide <=> Diphosphate + Deamino-NAD+ (R03005, EC 2.7.7.18). Catalysed by nicotinate-nucleotide adenylyltransferase: nadD (CELD12_22360).
Step 5: Deamino-NAD+ <=> NAD+. Reaction R00189 or R00257.

[Isoleucine biosynthesis, pyruvate => 2-oxobutanoate (module M00535, partly present)]
Step 1: Pyruvate <=> (R)-2-Methylmalate. Reaction R07399.
Step 2: (R)-2-Methylmalate <=> 2-Methylmaleate. (R)-2-Methylmalate <=> 2-Methylmaleate + H2O (R03896, EC 4.2.1.35). Catalysed by 3-isopropylmalate/(R)-2-methylmalate dehydratase large subunit: leuC; 3-isopropylmalate/(R)-2-methylmalate dehydratase small subunit: leuD.
Step 3: 2-Methylmaleate <=> D-erythro-3-Methylmalate. 2-Methylmaleate + H2O <=> D-erythro-3-Methylmalate (R03898, EC 4.2.1.35). Catalysed by 3-isopropylmalate/(R)-2-methylmalate dehydratase large subunit: leuC; 3-isopropylmalate/(R)-2-methylmalate dehydratase small subunit: leuD.
Step 4: D-erythro-3-Methylmalate <=> 2-Oxobutanoate. 2-Oxobutanoate + CO2 + NADH + H+ <=> D-erythro-3-Methylmalate + NAD+ (R00994, EC 1.1.1.85). Catalysed by 3-isopropylmalate dehydrogenase: leuB.

[Molybdenum cofactor biosynthesis, GTP => molybdenum cofactor (module M00880, partly present)]
Step 1: GTP <=> (8S)-3',8-Cyclo-7,8-dihydroguanosine 5'-triphosphate. GTP + S-Adenosyl-L-methionine + Reduced acceptor <=> (8S)-3',8-Cyclo-7,8-dihydroguanosine 5'-triphosphate + 5'-Deoxyadenosine + L-Methionine + Acceptor (R09394, EC 4.1.99.22). Catalysed by GTP 3',8-cyclase: moaA (CELD12_25170).
Step 2: (8S)-3',8-Cyclo-7,8-dihydroguanosine 5'-triphosphate <=> Precursor Z. (8S)-3',8-Cyclo-7,8-dihydroguanosine 5'-triphosphate + H2O <=> Precursor Z + Diphosphate (R11372, EC 4.6.1.17). Catalysed by cyclic pyranopterin monophosphate synthase: moaC (CELD12_25130).
Step 3: Precursor Z <=> Molybdopterin. Precursor Z + 2 Thiocarboxy-[sulfur-carrier protein] <=> Molybdopterin + 2 Sulfur-carrier protein (R09395, EC 2.8.1.12). Catalysed by molybdopterin synthase catalytic subunit: moaE (CELD12_25180).
Step 4: Molybdopterin <=> Adenylated molybdopterin. Reaction R09726.
Step 5: Adenylated molybdopterin <=> Molybdoenzyme molybdenum cofactor. Reaction R09735.

[Proline metabolism (module M00972, partly present)]
Step 1: L-Ornithine <=> L-Glutamate 5-semialdehyde. L-Ornithine + 2-Oxoglutarate <=> L-Glutamate 5-semialdehyde + L-Glutamate (R00667, EC 2.6.1.13). Catalysed by ornithine--oxo-acid transaminase: CELD12_05710.
Step 2: L-Glutamate 5-semialdehyde <=> (S)-1-Pyrroline-5-carboxylate. L-Glutamate 5-semialdehyde <=> (S)-1-Pyrroline-5-carboxylate + H2O (R03314). Non-enzymatic.
Step 3: (S)-1-Pyrroline-5-carboxylate <=> L-Proline. L-Proline + NAD+ <=> (S)-1-Pyrroline-5-carboxylate + NADH + H+ (R01248, EC 1.5.1.2). Catalysed by pyrroline-5-carboxylate reductase: proC. Alternatively: Reaction R01251 (proC), as in step 4 of module M00015.
Step 4: L-Proline <=> (S)-1-Pyrroline-5-carboxylate. Reaction R01253.

[Serine biosynthesis, glycerate-3P => serine (module M00020, partly present)]
Step 1: 3-Phospho-D-glycerate <=> 3-Phosphonooxypyruvate. 3-Phospho-D-glycerate + NAD+ <=> 3-Phosphonooxypyruvate + NADH + H+ (R01513, EC 1.1.1.95). Catalysed by D-3-phosphoglycerate dehydrogenase / 2-oxoglutarate reductase: serA (CELD12_20590).
Step 2: 3-Phosphonooxypyruvate <=> O-Phospho-L-serine. O-Phospho-L-serine + 2-Oxoglutarate <=> 3-Phosphonooxypyruvate + L-Glutamate (R04173, EC 2.6.1.52). Catalysed by phosphoserine aminotransferase: serC (CELD12_05640).
Step 3: O-Phospho-L-serine <=> L-Serine. Reaction R00582.

[Methionine degradation (module M00035, partly present)]
Step 1: L-Methionine <=> S-Adenosyl-L-methionine. Orthophosphate + Diphosphate + S-Adenosyl-L-methionine <=> ATP + L-Methionine + H2O (R00177, EC 2.5.1.6). Catalysed by S-adenosylmethionine synthetase: metK (CELD12_18480).
Step 2: S-Adenosyl-L-methionine <=> S-Adenosyl-L-homocysteine. Reaction R04858.
Step 3: S-Adenosyl-L-homocysteine <=> L-Homocysteine. Reaction R00192.
Step 4: L-Serine + L-Homocysteine <=> L-Cystathionine. L-Serine + L-Homocysteine <=> L-Cystathionine + H2O (R01290, EC 4.2.1.22). Catalysed by cystathionine beta-synthase: CELD12_08860.

[Further reactions]
- Acetoacetyl-[acp] <=> (3R)-3-Hydroxybutanoyl-[acyl-carrier protein]. (3R)-3-Hydroxybutanoyl-[acyl-carrier protein] + NADP+ <=> Acetoacetyl-[acp] + NADPH + H+ (R04533, EC 1.1.1.100). Catalysed by 3-oxoacyl-[acyl-carrier protein] reductase: fabG_1 (CELD12_04190).
- 3-Oxohexanoyl-[acp] <=> (3R)-3-Hydroxyhexanoyl-[acyl-carrier protein]. (3R)-3-Hydroxyhexanoyl-[acyl-carrier protein] + NADP+ <=> 3-Oxohexanoyl-[acp] + NADPH + H+ (R04953, EC 1.1.1.100). Catalysed by 3-oxoacyl-[acyl-carrier protein] reductase: fabG_1.
- 3-Oxooctanoyl-[acp] <=> (3R)-3-Hydroxyoctanoyl-[acyl-carrier protein]. (3R)-3-Hydroxyoctanoyl-[acyl-carrier protein] + NADP+ <=> 3-Oxooctanoyl-[acp] + NADPH + H+ (R04536, EC 1.1.1.100). Catalysed by 3-oxoacyl-[acyl-carrier protein] reductase: fabG_1.
- 3-Oxodecanoyl-[acp] <=> (3R)-3-Hydroxydecanoyl-[acyl-carrier protein]. (3R)-3-Hydroxydecanoyl-[acyl-carrier protein] + NADP+ <=> 3-Oxodecanoyl-[acp] + NADPH (R04534, EC 1.1.1.100). Catalysed by 3-oxoacyl-[acyl-carrier protein] reductase: fabG_1.
- 3-Oxododecanoyl-[acp] <=> (3R)-3-Hydroxydodecanoyl-[acyl-carrier protein]. (3R)-3-Hydroxydodecanoyl-[acyl-carrier protein] + NADP+ <=> 3-Oxododecanoyl-[acp] + NADPH + H+ (R04964, EC 1.1.1.100). Catalysed by 3-oxoacyl-[acyl-carrier protein] reductase: fabG_1.
- 3-Oxotetradecanoyl-[acp] <=> (3R)-3-Hydroxytetradecanoyl-[acyl-carrier protein]. (3R)-3-Hydroxytetradecanoyl-[acyl-carrier protein] + NADP+ <=> 3-Oxotetradecanoyl-[acp] + NADPH + H+ (R04566, EC 1.1.1.100). Catalysed by 3-oxoacyl-[acyl-carrier protein] reductase: fabG_1.
- 3-Oxohexadecanoyl-[acp] <=> (3R)-3-Hydroxypalmitoyl-[acyl-carrier protein]. (3R)-3-Hydroxypalmitoyl-[acyl-carrier protein] + NADP+ <=> 3-Oxohexadecanoyl-[acp] + NADPH + H+ (R04543, EC 1.1.1.100). Catalysed by 3-oxoacyl-[acyl-carrier protein] reductase: fabG_1.
- 3-Oxopalmitoyl-CoA <=> Tetradecanoyl-CoA + Acetyl-CoA. Tetradecanoyl-CoA + Acetyl-CoA <=> CoA + 3-Oxopalmitoyl-CoA (R03991, EC 2.3.1.16). Catalysed by acetyl-CoA acyltransferase: fadA (CELD12_19270).
- 3-Oxotetradecanoyl-CoA <=> Lauroyl-CoA + Acetyl-CoA. Lauroyl-CoA + Acetyl-CoA <=> CoA + 3-Oxotetradecanoyl-CoA (R03858, EC 2.3.1.16). Catalysed by acetyl-CoA acyltransferase: fadA.
- 3-Oxododecanoyl-CoA <=> Decanoyl-CoA + Acetyl-CoA. Decanoyl-CoA + Acetyl-CoA <=> CoA + 3-Oxododecanoyl-CoA (R04742, EC 2.3.1.16). Catalysed by acetyl-CoA acyltransferase: fadA.
- 3-Oxodecanoyl-CoA <=> Octanoyl-CoA + Acetyl-CoA. Octanoyl-CoA + Acetyl-CoA <=> CoA + 3-Oxodecanoyl-CoA (R03778, EC 2.3.1.16). Catalysed by acetyl-CoA acyltransferase: fadA.
- 3-Oxooctanoyl-CoA <=> Hexanoyl-CoA + Acetyl-CoA. Hexanoyl-CoA + Acetyl-CoA <=> CoA + 3-Oxooctanoyl-CoA (R04747, EC 2.3.1.16). Catalysed by acetyl-CoA acyltransferase: fadA.
- 3-Oxohexanoyl-CoA <=> Butanoyl-CoA + Acetyl-CoA. Acetyl-CoA + Butanoyl-CoA <=> CoA + 3-Oxohexanoyl-CoA (R01177, EC 2.3.1.16). Catalysed by acetyl-CoA acyltransferase: fadA.
- Acetoacetyl-CoA <=> Acetyl-CoA. 2 Acetyl-CoA <=> CoA + Acetoacetyl-CoA (R00238, EC 2.3.1.16). Catalysed by acetyl-CoA acyltransferase: fadA.
- Long-chain trans-2-enoyl-[acyl-carrier protein] => Long-chain acyl-[acyl-carrier protein]. Long-chain acyl-[acyl-carrier protein] + NAD+ <=> Long-chain trans-2-enoyl-[acyl-carrier protein] + NADH + H+ (R13261, EC 1.3.1.118). Catalysed by meromycolic acid enoyl-[acyl-carrier protein] reductase: CELD12_19620, CELD12_32830.
- Very-long-chain trans-2-enoyl-[acyl-carrier protein] => Very-long-chain acyl-[acyl-carrier protein]. Very-long-chain acyl-[acyl-carrier protein] + NAD+ <=> Very-long-chain trans-2-enoyl-[acyl-carrier protein] + NADH + H+ (R13265, EC 1.3.1.118). Catalysed by meromycolic acid enoyl-[acyl-carrier protein] reductase: CELD12_19620, CELD12_32830.
- Ultra-long-chain mono-unsaturated trans-2-enoyl-[acyl-carrier protein] <=> Ultra-long-chain mono-unsaturated acyl-[acyl-carrier protein]. Ultra-long-chain mono-unsaturated acyl-[acyl-carrier protein] + NAD+ <=> Ultra-long-chain mono-unsaturated trans-2-enoyl-[acyl-carrier protein] + NADH + H+ (R13269, EC 1.3.1.118). Catalysed by meromycolic acid enoyl-[acyl-carrier protein] reductase: CELD12_19620, CELD12_32830.
- Ultra-long-chain di-unsaturated trans-2-enoyl-[acyl-carrier protein] <=> Ultra-long-chain di-unsaturated acyl-[acyl-carrier protein]. Ultra-long-chain di-unsaturated acyl-[acyl-carrier protein] + NAD+ <=> Ultra-long-chain di-unsaturated trans-2-enoyl-[acyl-carrier protein] + NADH + H+ (R13273, EC 1.3.1.118). Catalysed by meromycolic acid enoyl-[acyl-carrier protein] reductase: CELD12_19620, CELD12_32830.
- Catechol <=> 2-Hydroxymuconate semialdehyde. Catechol + Oxygen <=> 2-Hydroxymuconate semialdehyde (R00816, EC 1.13.11.2). Catalysed by catechol 2,3-dioxygenase: CELD12_13170.
- Acetaldehyde <=> Acetyl-CoA. Acetaldehyde + CoA + NAD+ <=> Acetyl-CoA + NADH + H+ (R00228, EC 1.2.1.10). Catalysed by acetaldehyde dehydrogenase / alcohol dehydrogenase: adhE (CELD12_10020).
- 4-Methylcatechol <=> 2-Hydroxy-5-methyl-cis,cis-muconic semialdehyde. 4-Methylcatechol + Oxygen <=> 2-Hydroxy-5-methyl-cis,cis-muconic semialdehyde (R05295, EC 1.13.11.2). Catalysed by catechol 2,3-dioxygenase: CELD12_13170.
- 3-Oxo-OPC8-CoA <=> OPC6-CoA. OPC6-CoA + Acetyl-CoA <=> CoA + 3-Oxo-OPC8-CoA (R07891, EC 2.3.1.16). Catalysed by acetyl-CoA acyltransferase: fadA.
- 3-Oxo-OPC6-CoA <=> OPC4-CoA. OPC4-CoA + Acetyl-CoA <=> CoA + 3-Oxo-OPC6-CoA (R07895, EC 2.3.1.16). Catalysed by acetyl-CoA acyltransferase: fadA.
- 3-Oxo-OPC4-CoA <=> (+)-7-Isojasmonic acid CoA. (+)-7-Isojasmonic acid CoA + Acetyl-CoA <=> CoA + 3-Oxo-OPC4-CoA (R07899, EC 2.3.1.16). Catalysed by acetyl-CoA acyltransferase: fadA.
- 2-Oxoglutarate <=> L-Glutamate. L-Glutamate + NADP+ + H2O <=> 2-Oxoglutarate + Ammonia + NADPH + H+ (R00248, EC 1.4.1.13). Catalysed by glutamate synthase (NADPH) large chain: CELD12_15210; glutamate synthase (NADPH) small chain: CELD12_02030, gltD_1 (CELD12_09500), gltD_2 (CELD12_15220).
- D-Erythrose 4-phosphate + Glycerone phosphate <=> Sedoheptulose 1,7-bisphosphate. Sedoheptulose 1,7-bisphosphate <=> Glycerone phosphate + D-Erythrose 4-phosphate (R01829, EC 4.1.2.13). Catalysed by fructose-bisphosphate aldolase, class II: CELD12_04000.
- GTP <=> Formamidopyrimidine nucleoside triphosphate. GTP + H2O <=> Formamidopyrimidine nucleoside triphosphate (R00428, EC 3.5.4.16). Catalysed by GTP cyclohydrolase IA: folE_1 (CELD12_15410), folE_2 (CELD12_29860).
